# Valine, leucine and isoleucine biosynthesis - Methanococcus maripaludis C7
KEGG pathway mmz00290
Organism: Methanococcus maripaludis C7 (Prokaryotes > Archaea > Methanobacteriota > Methanococcus)
Genes are placed on KEGG's reference pathway by orthology. The organism may not use every step.
Class: Metabolism > Amino acid metabolism

[Valine/isoleucine biosynthesis, pyruvate => valine / 2-oxobutanoate => isoleucine (module M00019, complete in this genome)]
(1) Pyruvate => (S)-2-Acetolactate. (S)-2-Acetolactate + CO2 <=> 2 Pyruvate (R00226, EC 2.2.1.6). Catalysed by acetolactate synthase I/II/III large subunit: MmarC7_1141, MmarC7_1674; acetolactate synthase I/III small subunit: MmarC7_1675.
(2) (S)-2-Acetolactate <=> 3-Hydroxy-3-methyl-2-oxobutanoic acid (R05071, EC 1.1.1.86). Catalysed by ketol-acid reductoisomerase: MmarC7_1680.
(3) 3-Hydroxy-3-methyl-2-oxobutanoic acid <=> (R)-2,3-Dihydroxy-3-methylbutanoate. (R)-2,3-Dihydroxy-3-methylbutanoate + NADP+ <=> 3-Hydroxy-3-methyl-2-oxobutanoic acid + NADPH + H+ (R04440, EC 1.1.1.86). Catalysed by ketol-acid reductoisomerase: MmarC7_1680.
  Alternative to steps 2-3: (S)-2-Acetolactate => (R)-2,3-Dihydroxy-3-methylbutanoate. (R)-2,3-Dihydroxy-3-methylbutanoate + NADP+ <=> (S)-2-Acetolactate + NADPH + H+ (R04439, EC 1.1.1.86). Catalysed by ketol-acid reductoisomerase: MmarC7_1680.
(4) (R)-2,3-Dihydroxy-3-methylbutanoate => 3-Methyl-2-oxobutanoic acid. (R)-2,3-Dihydroxy-3-methylbutanoate <=> 3-Methyl-2-oxobutanoic acid + H2O (R04441, EC 4.2.1.9). Catalysed by dihydroxy-acid dehydratase: MmarC7_1320.
(5) 3-Methyl-2-oxobutanoic acid => L-Valine. L-Valine + 2-Oxoglutarate <=> 3-Methyl-2-oxobutanoic acid + L-Glutamate (R01214, EC 2.6.1.42). Catalysed by branched-chain amino acid aminotransferase: MmarC7_1131.
(6) New starting compound: 2-Oxobutanoate => (S)-2-Aceto-2-hydroxybutanoate. Pyruvate + 2-Oxobutanoate <=> (S)-2-Aceto-2-hydroxybutanoate + CO2 (R08648, EC 2.2.1.6). Catalysed by acetolactate synthase I/II/III large subunit: MmarC7_1141, MmarC7_1674; acetolactate synthase I/III small subunit: MmarC7_1675.
(7) (S)-2-Aceto-2-hydroxybutanoate <=> (R)-3-Hydroxy-3-methyl-2-oxopentanoate (R05069, EC 1.1.1.86). Catalysed by ketol-acid reductoisomerase: MmarC7_1680.
(8) (R)-3-Hydroxy-3-methyl-2-oxopentanoate <=> (R)-2,3-Dihydroxy-3-methylpentanoate. (R)-2,3-Dihydroxy-3-methylpentanoate + NADP+ <=> (R)-3-Hydroxy-3-methyl-2-oxopentanoate + NADPH + H+ (R05068, EC 1.1.1.86). Catalysed by ketol-acid reductoisomerase: MmarC7_1680.
(9) (R)-2,3-Dihydroxy-3-methylpentanoate => (S)-3-Methyl-2-oxopentanoic acid. (R)-2,3-Dihydroxy-3-methylpentanoate <=> (S)-3-Methyl-2-oxopentanoic acid + H2O (R05070, EC 4.2.1.9). Catalysed by dihydroxy-acid dehydratase: MmarC7_1320.
(10) (S)-3-Methyl-2-oxopentanoic acid => L-Isoleucine. L-Isoleucine + 2-Oxoglutarate <=> (S)-3-Methyl-2-oxopentanoic acid + L-Glutamate (R02199, EC 2.6.1.42). Catalysed by branched-chain amino acid aminotransferase: MmarC7_1131.

[Isoleucine biosynthesis, pyruvate => 2-oxobutanoate (module M00535, complete in this genome)]
(1) Pyruvate => (R)-2-Methylmalate. Acetyl-CoA + Pyruvate + H2O <=> (R)-2-Methylmalate + CoA (R07399, EC 2.3.3.21). Catalysed by (R)-citramalate synthase: MmarC7_0260.
(2) (R)-2-Methylmalate => 2-Methylmaleate. (R)-2-Methylmalate <=> 2-Methylmaleate + H2O (R03896, EC 4.2.1.35). Catalysed by 3-isopropylmalate/(R)-2-methylmalate dehydratase large subunit: MmarC7_0399; 3-isopropylmalate/(R)-2-methylmalate dehydratase small subunit: MmarC7_1135.
(3) 2-Methylmaleate => D-erythro-3-Methylmalate. 2-Methylmaleate + H2O <=> D-erythro-3-Methylmalate (R03898, EC 4.2.1.35). Catalysed by 3-isopropylmalate/(R)-2-methylmalate dehydratase large subunit: MmarC7_0399; 3-isopropylmalate/(R)-2-methylmalate dehydratase small subunit: MmarC7_1135.
(4) D-erythro-3-Methylmalate => 2-Oxobutanoate. 2-Oxobutanoate + CO2 + NADH + H+ <=> D-erythro-3-Methylmalate + NAD+ (R00994, EC 1.1.1.85). Catalysed by 3-isopropylmalate dehydrogenase: MmarC7_1558.

[Leucine biosynthesis, 2-oxoisovalerate => 2-oxoisocaproate (module M00432, complete in this genome)]
(1) 3-Methyl-2-oxobutanoic acid + Acetyl-CoA => alpha-Isopropylmalate. alpha-Isopropylmalate + CoA <=> Acetyl-CoA + 3-Methyl-2-oxobutanoic acid + H2O (R01213, EC 2.3.3.13). Catalysed by 2-isopropylmalate synthase: MmarC7_0316.
(2) alpha-Isopropylmalate <=> (2R,3S)-3-Isopropylmalate. alpha-Isopropylmalate <=> 2-Isopropylmaleate + H2O (R03968, EC 4.2.1.33). Catalysed by 3-isopropylmalate/(R)-2-methylmalate dehydratase large subunit: MmarC7_0399; 3-isopropylmalate/(R)-2-methylmalate dehydratase small subunit: MmarC7_1135. Then: (2R,3S)-3-Isopropylmalate <=> 2-Isopropylmaleate + H2O (R04001, EC 4.2.1.33). Catalysed by 3-isopropylmalate/(R)-2-methylmalate dehydratase large subunit: MmarC7_0399; 3-isopropylmalate/(R)-2-methylmalate dehydratase small subunit: MmarC7_1135.
(3) (2R,3S)-3-Isopropylmalate => 4-Methyl-2-oxopentanoate. (2R,3S)-3-Isopropylmalate + NAD+ <=> (2S)-2-Isopropyl-3-oxosuccinate + NADH + H+ (R04426, EC 1.1.1.85). Catalysed by 3-isopropylmalate dehydrogenase: MmarC7_1558. Then: 4-Methyl-2-oxopentanoate + CO2 <=> (2S)-2-Isopropyl-3-oxosuccinate (R01652). Non-enzymatic.

[Further reactions]
  3-Methyl-2-oxobutanoic acid <=> L-Valine. L-Valine + Pyruvate <=> 3-Methyl-2-oxobutanoic acid + L-Alanine (R01215, EC 2.6.1.66). Catalysed by alanine-synthesizing transaminase: MmarC7_0641.
  L-Leucine <=> 4-Methyl-2-oxopentanoate. L-Leucine + 2-Oxoglutarate <=> 4-Methyl-2-oxopentanoate + L-Glutamate (R01090, EC 2.6.1.42). Catalysed by branched-chain amino acid aminotransferase: MmarC7_1131.

[Modules complete in this genome]
  Valine/isoleucine biosynthesis, pyruvate => valine / 2-oxobutanoate => isoleucine (M00019)
  Isoleucine biosynthesis, pyruvate => 2-oxobutanoate (M00535)
  Leucine biosynthesis, 2-oxoisovalerate => 2-oxoisocaproate (M00432)
